Fatty acid biosynthesis in an organism or community that the file does not name
Subsystem of BF_BR (itsamit/BovineGut), a genome-scale metabolic model of an organism or community that the file does not name. It holds 78 reactions and 17 genes.
The model file names no subsystems; reactions are grouped by the subsystem or pathway that their identifiers have in BiGG, VMH, KEGG or MetaCyc, so a group may be only a fragment of its pathway.

1. (3R)-3-Hydroxypalmitoyl-[acyl-carrier-protein]:NADP+ oxidoreductase, EC 1.1.1.100, 2.3.1.85, 2.3.1.86
   R-3-hydroxypalmitoyl-acyl-carrierprotein- + NADP <=> 3-oxohexadecanoyl-acp + NADPH  (c0br)
   Genes: fig|6666666.1104739.peg.1248

2. (3R)-3-Hydroxydodecanoyl-[acyl-carrier-protein]:NADP+ oxidoreductase, EC 1.1.1.100, 2.3.1.85, 2.3.1.86
   D-3-Hydroxydodecanoyl-[acp] + NADP <=> 3-oxododecanoyl-acp + NADPH  (c0br)
   Genes: fig|6666666.1104739.peg.1248

3. (3R)-3-Hydroxydecanoyl-[acyl-carrier-protein]:NADP+ oxidoreductase, EC 1.1.1.100, 2.3.1.85, 2.3.1.86
   (R)-3-Hydroxydecanoyl-[acyl-carrier protein] + NADP <=> 3-oxodecanoyl-acp + NADPH + H+  (c0br)
   Genes: fig|6666666.1104739.peg.1248

4. (3R)-3-Hydroxyhexanoyl-[acyl-carrier-protein]:NADP+ oxidoreductase, EC 1.1.1.100, 2.3.1.85, 2.3.1.86
   D-3-Hydroxyhexanoyl-[acp] + NADP <=> 3-Oxohexanoyl-[acp] + NADPH  (c0br)
   Genes: fig|6666666.1104739.peg.1248

5. (3R)-3-Hydroxybutanoyl-[acyl-carrier protein]:NADP+ oxidoreductase, EC 1.1.1.100, 2.3.1.85, 2.3.1.86
   (R)-3-Hydroxybutanoyl-[acyl-carrier protein] + NADP <=> Acetoacetyl-ACP + NADPH  (c0br)
   Genes: fig|6666666.1104739.peg.1248

6. FabH, EC 2.3.1.180
   Acetoacetyl-ACP + CoA + CO2 <=> Acetyl-CoA + Malonyl-acyl-carrierprotein-  (c0br)
   Genes: unknown gene

7. acetyl-CoA:[acyl-carrier-protein] S-acetyltransferase, EC 2.3.1.179, 2.3.1.180, 2.3.1.38
   Acetyl-CoA + ACP <=> Acetyl-ACP + CoA  (c0br)

8. Acyl-[acyl-carrier-protein]:malonyl-[acyl-carrier-protein] C-acyltransferase (decarboxylating), EC 2.3.1.179, 2.3.1.180, 2.3.1.41
   Malonyl-acyl-carrierprotein- + Acetyl-ACP => CO2 + Acetoacetyl-ACP + ACP  (c0br)

9. rxn11700, EC 3.1.2.14
   H2O + Stearoyl-[acyl-carrier protein] <=> H+ + ocdca + ACP  (c0br)

10. Malonyl-CoA:[acyl-carrier-protein] S-malonyltransferase, EC 2.3.1.39, 2.3.1.85, 2.3.1.86
   H+ + Malonyl-CoA + ACP <=> CoA + Malonyl-acyl-carrierprotein-  (c0br)

11. dodecanoyl acyl carrier protein malonyl acyl carrier protein C acyltransferase decarboxylating, EC 2.3.1.179, 2.3.1.180, 2.3.1.41
   Malonyl-acyl-carrierprotein- + Dodecanoyl-ACP => ACP + CO2 + 3-oxotetradecanoyl-acp  (c0br)
   Genes: unknown gene

12. 3R 3 Hydroxytetradecanoyl acyl carrier protein NADP plus oxidoreductase, EC 1.1.1.100, 2.3.1.85, 2.3.1.86
   HMA + NADP <=> 3-oxotetradecanoyl-acp + NADPH  (c0br)
   Genes: fig|6666666.1104739.peg.1248

13. butyryl-[acyl-carrier protein]:malonyl-[acyl-carrier-protein] C-acyltransferase (decarboxylating), EC 2.3.1.179, 2.3.1.180, 2.3.1.41
   Butyryl-ACP + Malonyl-acyl-carrierprotein- => CO2 + 3-Oxohexanoyl-[acp] + ACP  (c0br)

14. hexanoyl-[acyl-carrier protein]:malonyl-[acyl-carrier-protein] C-acyltransferase (decarboxylating), EC 2.3.1.179, 2.3.1.180, 2.3.1.41
   H+ + Hexanoyl-ACP + Malonyl-acyl-carrierprotein- => CO2 + 3-oxooctanoyl-acp + ACP  (c0br)

15. (3R)-3-Hydroxyoctanoyl-[acyl-carrier-protein]:NADP+ oxidoreductase, EC 1.1.1.100, 2.3.1.85, 2.3.1.86
   (R)-3-Hydroxyoctanoyl-[acyl-carrier protein] + NADP <=> 3-oxooctanoyl-acp + NADPH + H+  (c0br)
   Genes: fig|6666666.1104739.peg.1248

16. Octanoyl-[acyl-carrier protein]:malonyl-[acyl-carrier-protein] C-acyltransferase (decarboxylating), EC 2.3.1.179, 2.3.1.180, 2.3.1.41
   Octanoyl-ACP + Malonyl-acyl-carrierprotein- => CO2 + 3-oxodecanoyl-acp + ACP  (c0br)

17. Decanoyl-[acyl-carrier protein]:malonyl-[acyl-carrier-protein] C-acyltransferase (decarboxylating), EC 2.3.1.179, 2.3.1.180, 2.3.1.41
   Decanoyl-ACP + Malonyl-acyl-carrierprotein- => CO2 + 3-oxododecanoyl-acp + ACP  (c0br)

18. Tetradecanoyl-[acyl-carrier protein]:malonyl-[acyl-carrier-protein] C-acyltransferase (decarboxylating), EC 2.3.1.179, 2.3.1.180, 2.3.1.41
   Myristoyl-ACP + Malonyl-acyl-carrierprotein- => CO2 + 3-oxohexadecanoyl-acp + ACP  (c0br)

19. 3oxoacyl-acp synthase (c18:0), EC 2.3.1.-, 2.3.1.179, 2.3.1.41
   H+ + hexadecanoyl-acp + Malonyl-acyl-carrierprotein- => 3-Oxostearoyl-[acp] + CO2 + ACP  (c0br)

20. 3oxoacyl-acp reductase (c18:0), EC 1.1.1.100
   NADPH + H+ + 3-Oxostearoyl-[acp] <=> 3-Hydroxystearoyl-[acp] + NADP  (c0br)

21. 3hydroxyacyl-acp dehydratase (c18:0), EC 4.2.1.-
   3-Hydroxystearoyl-[acp] <=> (2E)-Octadecenoyl-[acp] + H2O  (c0br)

22. rxn07579, EC 1.3.1.-, 1.3.1.9
   NADH + H+ + (2E)-Octadecenoyl-[acp] => Stearoyl-[acyl-carrier protein] + NAD  (c0br)

23. Acetyl-CoA:carbon-dioxide ligase (ADP-forming), EC 6.4.1.2
   ATP + Acetyl-CoA + H2CO3 <=> ADP + Phosphate + H+ + Malonyl-CoA  (c0br)

24. Palmitate:CoA ligase (AMP-forming), EC 6.2.1.3
   ATP + CoA + Palmitate => PPi + AMP + H+ + Palmitoyl-CoA  (c0br)
   Genes: fig|6666666.1104739.peg.196 or fig|6666666.1104739.peg.255 or fig|6666666.1104739.peg.1430 or fig|6666666.1104739.peg.88 or fig|6666666.1104739.peg.260

25. (3R)-3-Hydroxybutanoyl-[acyl-carrier-protein] hydro-lyase, EC 4.2.1.58
   (R)-3-Hydroxybutanoyl-[acyl-carrier protein] <=> But-2-enoyl-[acyl-carrier protein] + H2O  (c0br)

26. Butyryl-[acyl-carrier protein]:malonyl-CoA C-acyltransferase(decarboxylating, oxoacyl- and enoyl-reducing and thioester-hydrolysing), EC 1.3.1.10
   NADPH + 2 H+ + But-2-enoyl-[acyl-carrier protein] => Butyryl-ACP + NADP  (c0br)

27. (3R)-3-Hydroxybutanoyl-[acyl-carrier-protein] hydro-lyase, EC 2.3.1.85, 2.3.1.86, 4.2.1.58
   D-3-Hydroxyhexanoyl-[acp] <=> (2E)-Hexenoyl-[acp] + H2O  (c0br)

28. Hexanoyl-[acyl-carrier protein]:oxoacyl- and enoyl-reducing and thioester-hydrolysing), EC 1.3.1.10, 1.3.1.39, 2.3.1.85
   NADPH + H+ + (2E)-Hexenoyl-[acp] => Hexanoyl-ACP + NADP  (c0br)

29. (3R)-3-Hydroxybutanoyl-[acyl-carrier-protein] hydro-lyase, EC 2.3.1.85, 2.3.1.86, 4.2.1.58
   (R)-3-Hydroxyoctanoyl-[acyl-carrier protein] <=> (2E)-Octenoyl-[acp] + H2O  (c0br)

30. Octanoyl-[acyl-carrier protein]:malonyl-CoA C-acyltransferase(decarboxylating, oxoacyl- and enoyl-reducing and thioester-hydrolysing), EC 1.3.1.10, 1.3.1.39, 2.3.1.85
   NADPH + H+ + (2E)-Octenoyl-[acp] => Octanoyl-ACP + NADP  (c0br)

31. (3R)-3-Hydroxybutanoyl-[acyl-carrier-protein] hydro-lyase, EC 2.3.1.85, 2.3.1.86, 4.2.1.58
   (R)-3-Hydroxydecanoyl-[acyl-carrier protein] <=> (2E)-Decenoyl-[acp] + H2O + H+  (c0br)

32. Decanoyl-[acyl-carrier protein]:malonyl-CoA C-acyltransferase(decarboxylating, oxoacyl- and enoyl-reducing and thioester-hydrolysing), EC 1.3.1.10, 2.3.1.85
   NADPH + 2 H+ + (2E)-Decenoyl-[acp] => Decanoyl-ACP + NADP  (c0br)

33. (3R)-3-Hydroxybutanoyl-[acyl-carrier-protein] hydro-lyase, EC 2.3.1.85, 2.3.1.86, 4.2.1.58
   D-3-Hydroxydodecanoyl-[acp] <=> (2E)-Dodecenoyl-[acp] + H2O  (c0br)

34. Dodecanoyl-[acyl-carrier protein]: malonyl-CoA C-acyltransferase(decarboxylating, oxoacyl- and enoyl-reducing and thioester-hydrolysing), EC 1.3.1.10, 1.3.1.39, 2.3.1.85
   NADPH + 2 H+ + (2E)-Dodecenoyl-[acp] => NADP + Dodecanoyl-ACP  (c0br)

35. (3R)-3-Hydroxypalmitoyl-[acyl-carrier-protein] hydro-lyase, EC 2.3.1.85, 2.3.1.86, 4.2.1.59
   HMA <=> (2E)-Tetradecenoyl-[acp] + H2O  (c0br)

36. Tetradecanoyl-[acyl-carrier protein]:malonyl-CoA C-acyltransferase(decarboxylating, oxoacyl- and enoyl-reducing and thioester-hydrolysing), EC 1.3.1.10, 2.3.1.85
   NADPH + 2 H+ + (2E)-Tetradecenoyl-[acp] => NADP + Myristoyl-ACP  (c0br)

37. fatty-acyl-ACP hydrolase, EC 3.1.2.14
   H2O + Myristoyl-ACP => H+ + Myristic acid + ACP  (c0br)

38. (3R)-3-Hydroxypalmitoyl-[acyl-carrier-protein] hydro-lyase, EC 2.3.1.85, 2.3.1.86, 4.2.1.61
   2 H+ + R-3-hydroxypalmitoyl-acyl-carrierprotein- <=> (2E)-Hexadecenoyl-[acp] + H2O  (c0br)

39. Hexadecanoyl-[acyl-carrier protein:malonyl-CoA C-acyltransferase(decarboxylating, oxoacyl- and enoyl-reducing and thioester-hydrolysing), EC 1.3.1.10, 2.3.1.85
   NADPH + H+ + (2E)-Hexadecenoyl-[acp] => hexadecanoyl-acp + NADP  (c0br)

40. Palmitate:CoA ligase (AMP-forming), EC 6.2.1.3
   ATP + CoA + Palmitate => PPi + AMP + H+ + Palmitoyl-CoA  (c0bf)
   Genes: fig|6666666.1032887.peg.946 or fig|6666666.1032887.peg.417 or fig|6666666.1032887.peg.2932 or fig|6666666.1032887.peg.2685 or fig|6666666.1032887.peg.2211 or fig|6666666.1032887.peg.1864 or fig|6666666.1032887.peg.3897

41. Acyl carrier protein acetyltransferase
   hexadecanoyl-acp + CoA + H+ <=> Palmitoyl-CoA + ACP  (c0bf)
   Genes: fig|6666666.1032887.peg.3208

42. Malonyl CoA acyl carrier protein S malonyltransferase, EC 2.3.1.39, 2.3.1.85, 2.3.1.86
   H+ + Malonyl-CoA + ACP <=> CoA + Malonyl-acyl-carrierprotein-  (c0bf)
   Genes: fig|6666666.1032887.peg.3208

43. butyryl acyl carrier protein malonyl acyl carrier protein C acyltransferase decarboxylating, EC 2.3.1.179, 2.3.1.180, 2.3.1.41
   Butyryl-ACP + Malonyl-acyl-carrierprotein- => 3-Oxohexanoyl-[acp] + CO2 + ACP  (c0bf)
   Genes: (fig|6666666.1032887.peg.3210) and (fig|6666666.1032887.peg.3206)

44. (3R)-3-Hydroxyhexanoyl-[acyl-carrier-protein]:NADP+ oxidoreductase, EC 1.1.1.100, 2.3.1.85, 2.3.1.86
   NADP + D-3-Hydroxyhexanoyl-[acp] <=> NADPH + 3-Oxohexanoyl-[acp]  (c0bf)

45. acetyl-CoA:[acyl-carrier-protein] S-acetyltransferase, EC 2.3.1.179, 2.3.1.180, 2.3.1.38
   Acetyl-CoA + ACP <=> CoA + Acetyl-ACP  (c0bf)
   Genes: (fig|6666666.1032887.peg.3206) and (fig|6666666.1032887.peg.3210)

46. Acyl acyl carrier protein malonyl acyl carrier protein C acyltransferase decarboxylating, EC 2.3.1.179, 2.3.1.180, 2.3.1.41
   Acetyl-ACP + Malonyl-acyl-carrierprotein- => Acetoacetyl-ACP + CO2 + ACP  (c0bf)
   Genes: (fig|6666666.1032887.peg.3210) and (fig|6666666.1032887.peg.3206)

47. (3R)-3-Hydroxybutanoyl-[acyl-carrier protein]:NADP+ oxidoreductase, EC 1.1.1.100, 2.3.1.85, 2.3.1.86
   NADP + (R)-3-Hydroxybutanoyl-[acyl-carrier protein] <=> NADPH + Acetoacetyl-ACP  (c0bf)

48. rxn11700, EC 3.1.2.14
   Stearoyl-[acyl-carrier protein] + H2O <=> H+ + ocdca + ACP  (c0bf)

49. hexanoyl acyl carrier protein malonyl acyl carrier protein C acyltransferase decarboxylating, EC 2.3.1.179, 2.3.1.180, 2.3.1.41
   Hexanoyl-ACP + H+ + Malonyl-acyl-carrierprotein- => 3-oxooctanoyl-acp + CO2 + ACP  (c0bf)
   Genes: (fig|6666666.1032887.peg.3206) and (fig|6666666.1032887.peg.3210)

50. (3R)-3-Hydroxyoctanoyl-[acyl-carrier-protein]:NADP+ oxidoreductase, EC 1.1.1.100, 2.3.1.85, 2.3.1.86
   NADP + (R)-3-Hydroxyoctanoyl-[acyl-carrier protein] <=> NADPH + H+ + 3-oxooctanoyl-acp  (c0bf)

51. Decanoyl acyl carrier protein malonyl acyl carrier protein C acyltransferase decarboxylating, EC 2.3.1.179, 2.3.1.180, 2.3.1.41
   Decanoyl-ACP + Malonyl-acyl-carrierprotein- => 3-oxododecanoyl-acp + CO2 + ACP  (c0bf)
   Genes: (fig|6666666.1032887.peg.3206) and (fig|6666666.1032887.peg.3210)

52. (3R)-3-Hydroxydodecanoyl-[acyl-carrier-protein]:NADP+ oxidoreductase, EC 1.1.1.100, 2.3.1.85, 2.3.1.86
   NADP + D-3-Hydroxydodecanoyl-[acp] <=> NADPH + 3-oxododecanoyl-acp  (c0bf)

53. dodecanoyl acyl carrier protein malonyl acyl carrier protein C acyltransferase decarboxylating, EC 2.3.1.179, 2.3.1.180, 2.3.1.41
   Dodecanoyl-ACP + Malonyl-acyl-carrierprotein- => 3-oxotetradecanoyl-acp + CO2 + ACP  (c0bf)
   Genes: (fig|6666666.1032887.peg.3206) and (fig|6666666.1032887.peg.3210)

54. (3R)-3-Hydroxytetradecanoyl-[acyl-carrier-protein]:NADP+ oxidoreductase, EC 1.1.1.100, 2.3.1.85, 2.3.1.86
   NADP + HMA <=> NADPH + 3-oxotetradecanoyl-acp  (c0bf)

55. Tetradecanoyl acyl carrier protein malonyl acyl carrier protein C acyltransferase decarboxylating, EC 2.3.1.179, 2.3.1.180, 2.3.1.41
   Myristoyl-ACP + Malonyl-acyl-carrierprotein- => 3-oxohexadecanoyl-acp + CO2 + ACP  (c0bf)
   Genes: (fig|6666666.1032887.peg.3206) and (fig|6666666.1032887.peg.3210)

56. (3R)-3-Hydroxypalmitoyl-[acyl-carrier-protein]:NADP+ oxidoreductase, EC 1.1.1.100, 2.3.1.85, 2.3.1.86
   NADP + 2 H+ + R-3-hydroxypalmitoyl-acyl-carrierprotein- <=> NADPH + 3-oxohexadecanoyl-acp  (c0bf)

57. Octanoyl acyl carrier protein malonyl acyl carrier protein C acyltransferase decarboxylating, EC 2.3.1.179, 2.3.1.180, 2.3.1.41
   Octanoyl-ACP + Malonyl-acyl-carrierprotein- => 3-oxodecanoyl-acp + CO2 + ACP  (c0bf)
   Genes: (fig|6666666.1032887.peg.3210) and (fig|6666666.1032887.peg.3206)

58. (3R)-3-Hydroxydecanoyl-[acyl-carrier-protein]:NADP+ oxidoreductase, EC 1.1.1.100, 2.3.1.85, 2.3.1.86
   NADPH + H+ + 3-oxodecanoyl-acp => NADP + (R)-3-Hydroxydecanoyl-[acyl-carrier protein]  (c0bf)

59. (3R)-3-Hydroxybutanoyl-[acyl-carrier-protein] hydro-lyase, EC 2.3.1.85, 2.3.1.86, 4.2.1.58
   (R)-3-Hydroxydecanoyl-[acyl-carrier protein] <=> H2O + H+ + (2E)-Decenoyl-[acp]  (c0bf)

60. Decanoyl-[acyl-carrier protein]:malonyl-CoA C-acyltransferase(decarboxylating, oxoacyl- and enoyl-reducing), EC 1.3.1.9, 2.3.1.86
   (2E)-Decenoyl-[acp] + NADH + 2 H+ => NAD + Decanoyl-ACP  (c0bf)

61. 3oxoacyl-acp synthase (c18:0), EC 2.3.1.-, 2.3.1.179, 2.3.1.41
   H+ + hexadecanoyl-acp + Malonyl-acyl-carrierprotein- => CO2 + ACP + 3-Oxostearoyl-[acp]  (c0bf)

62. 3oxoacyl-acp reductase (c18:0), EC 1.1.1.100
   3-Oxostearoyl-[acp] + NADPH + H+ <=> NADP + 3-Hydroxystearoyl-[acp]  (c0bf)

63. 3hydroxyacyl-acp dehydratase (c18:0), EC 4.2.1.-
   3-Hydroxystearoyl-[acp] <=> H2O + (2E)-Octadecenoyl-[acp]  (c0bf)

64. rxn07579, EC 1.3.1.-, 1.3.1.9
   (2E)-Octadecenoyl-[acp] + NADH + H+ => NAD + Stearoyl-[acyl-carrier protein]  (c0bf)

65. FabH, EC 2.3.1.180
   Acetyl-CoA + Malonyl-acyl-carrierprotein- => CoA + CO2 + Acetoacetyl-ACP  (c0bf)

66. Acetyl-CoA:carbon-dioxide ligase (ADP-forming), EC 6.4.1.2
   ATP + Acetyl-CoA + H2CO3 <=> ADP + Phosphate + H+ + Malonyl-CoA  (c0bf)
   Genes: fig|6666666.1032887.peg.2332

67. (3R)-3-Hydroxypalmitoyl-[acyl-carrier-protein] hydro-lyase, EC 2.3.1.85, 2.3.1.86, 4.2.1.61
   R-3-hydroxypalmitoyl-acyl-carrierprotein- + 2 H+ <=> H2O + (2E)-Hexadecenoyl-[acp]  (c0bf)

68. Hexadecanoyl-[acyl-carrier protein]:malonyl-CoA C-acyltransferase(decarboxylating, oxoacyl- and enoyl-reducing), EC 1.3.1.9, 2.3.1.86
   (2E)-Hexadecenoyl-[acp] + NADH + H+ => NAD + hexadecanoyl-acp  (c0bf)

69. (3R)-3-Hydroxypalmitoyl-[acyl-carrier-protein] hydro-lyase, EC 2.3.1.85, 2.3.1.86, 4.2.1.59
   HMA <=> H2O + (2E)-Tetradecenoyl-[acp]  (c0bf)

70. Tetradecanoyl-[acyl-carrier protein]:malonyl-CoA C-acyltransferase(decarboxylating, oxoacyl- and enoyl-reducing), EC 1.3.1.9, 2.3.1.86
   (2E)-Tetradecenoyl-[acp] + NADH + 2 H+ => NAD + Myristoyl-ACP  (c0bf)

71. (3R)-3-Hydroxybutanoyl-[acyl-carrier-protein] hydro-lyase, EC 2.3.1.85, 2.3.1.86, 4.2.1.58
   D-3-Hydroxydodecanoyl-[acp] <=> H2O + (2E)-Dodecenoyl-[acp]  (c0bf)

72. Dodecanoyl-[acyl-carrier protein]:malonyl-CoA C-acyltransferase(decarboxylating, oxoacyl- and enoyl-reducing), EC 1.3.1.9, 2.3.1.86
   (2E)-Dodecenoyl-[acp] + NADH + 2 H+ => NAD + Dodecanoyl-ACP  (c0bf)

73. (3R)-3-Hydroxybutanoyl-[acyl-carrier-protein] hydro-lyase, EC 2.3.1.85, 2.3.1.86, 4.2.1.58
   (R)-3-Hydroxyoctanoyl-[acyl-carrier protein] <=> H2O + (2E)-Octenoyl-[acp]  (c0bf)

74. Octanoyl-[acyl-carrier protein]:malonyl-CoA C-acyltransferase(decarboxylating, oxoacyl- and enoyl-reducing), EC 1.3.1.9, 2.3.1.86
   (2E)-Octenoyl-[acp] + NADH + H+ => NAD + Octanoyl-ACP  (c0bf)

75. (3R)-3-Hydroxybutanoyl-[acyl-carrier-protein] hydro-lyase, EC 2.3.1.85, 2.3.1.86, 4.2.1.58
   D-3-Hydroxyhexanoyl-[acp] <=> H2O + (2E)-Hexenoyl-[acp]  (c0bf)

76. Hexanoyl-[acyl-carrier protein]:malonyl-CoA C-acyltransferase(decarboxylating, oxoacyl- and enoyl-reducing), EC 1.3.1.9, 2.3.1.86
   (2E)-Hexenoyl-[acp] + NADH + H+ => NAD + Hexanoyl-ACP  (c0bf)

77. (3R)-3-Hydroxybutanoyl-[acyl-carrier-protein] hydro-lyase, EC 4.2.1.58
   (R)-3-Hydroxybutanoyl-[acyl-carrier protein] <=> H2O + But-2-enoyl-[acyl-carrier protein]  (c0bf)

78. Butyryl-[acyl-carrier protein]:malonyl-CoA C-acyltransferase(decarboxylating, oxoacyl- and enoyl-reducing), EC 1.3.1.9, 2.3.1.86
   But-2-enoyl-[acyl-carrier protein] + NADH + 2 H+ => NAD + Butyryl-ACP  (c0bf)

Genes: fig|6666666.1104739.peg.1248, fig|6666666.1104739.peg.196, fig|6666666.1104739.peg.255, fig|6666666.1104739.peg.1430, fig|6666666.1104739.peg.88, fig|6666666.1104739.peg.260, fig|6666666.1032887.peg.3210, fig|6666666.1032887.peg.3206, fig|6666666.1032887.peg.3208, fig|6666666.1032887.peg.946, fig|6666666.1032887.peg.417, fig|6666666.1032887.peg.2932, fig|6666666.1032887.peg.2685, fig|6666666.1032887.peg.2211, fig|6666666.1032887.peg.1864, fig|6666666.1032887.peg.3897, fig|6666666.1032887.peg.2332